One subsystem of AGORA2 Clostridioides difficile ATCC 43255, a genome-scale metabolic model of Clostridioides difficile ATCC 43255, version 2.01: 12 reactions and 16 genes.

- apoprotein + CoA => acyl carrier protein + H+ + adenosine 3,5-bismonophosphate(4-) in the cytosol. acyl-carrier protein synthase (EC 2.7.8.7), encoded by UAB_RS0218635 or (WP_009902347.1 or ppdK [WP_009890612.1] or WP_009902008.1 or UAB_RS0213295). MetaNetX MNXR81542.
- ATP + pantetheine <=> ADP + H+ + Pantetheine 4-phosphate in the cytosol. ATP:Pantothenate 4-Phosphotransferase (EC 2.7.1.33), encoded by 499175.4.3174_9.peg. MetaNetX MNXR5843.
- ATP + H+ + Pantetheine 4-phosphate => Dephospho-CoA + Diphosphate in the cytosol. Phosphopantetheine Adenylyltransferase (Ec 2.7.7.3), encoded by 499175.4.2185_15.peg or 499175.4.3027_16.peg. MetaNetX MNXR4514.
- ATP + Dephospho-CoA => ADP + CoA + H+ in the cytosol. Dephospho Coenzyme A Kinase (EC 2.7.1.24), encoded by 499175.4.669_12.peg. Rhea 18248; KEGG R00130; MetaNetX MNXR97762.
- 2-Dehydropantoate <=> 3-methyl-2-oxobutanoate + formaldehyde in the cytosol. 2 dehydropantoate formaldehyde lyase 3 methyl 2 oxobutanoate forming, encoded by UAB_RS0202360 or UAB_RS0205340. MetaNetX MNXR7147.
- 3-methyl-2-oxobutanoate + H2O + 5,10-Methylenetetrahydrofolate => 2-Dehydropantoate + 5,6,7,8-Tetrahydrofolate in the cytosol. 3-methyl-2-oxobutanoate hydroxymethyltransferase (EC 2.1.2.11), encoded by 499175.4.1112.peg. MetaNetX MNXR3626.
- 2-Dehydropantoate + H+ + NADPH => NADP+ + (R)-Pantoate in the cytosol. 2-dehydropantoate 2-reductase (EC 1.1.1.169), encoded by 499175.4.3543.peg.
- beta-alanine + ATP + (R)-Pantoate => AMP + H+ + (R)-Pantothenate + Diphosphate in the cytosol. pantothenate synthase (EC 6.3.2.1), encoded by 499175.4.1111.peg. MetaNetX MNXR4088.
- ATP + (R)-Pantothenate => D-4-Phosphopantothenate + ADP + H+ in the cytosol. Pantothenate Kinase (EC 2.7.1.33), encoded by 499175.4.3174_9.peg. Rhea 16376; KEGG R03018; MetaNetX MNXR103050.
- D-4-Phosphopantothenate + ATP + L-cysteine => N-((R)-4-Phosphopantothenoyl)-L-cysteine + AMP + H+ + Diphosphate in the cytosol. Phosphopantothenate-Cysteine Ligase (EC 6.3.2.-, 6.3.2.5), encoded by UAB_RS0214230. Rhea 25159; KEGG R04230; MetaNetX MNXR103120.
- N-((R)-4-Phosphopantothenoyl)-L-cysteine + H+ => CO2 + Pantetheine 4-phosphate in the cytosol. Phosphopantothenoylcysteine Decarboxylase (EC 4.1.1.36), encoded by 499175.4.2216.peg. Rhea 16796; KEGG R03269; MetaNetX MNXR103098.
- D-4-Phosphopantothenate + CTP + L-cysteine => N-((R)-4-Phosphopantothenoyl)-L-cysteine + CMP + H+ + Diphosphate in the cytosol. (R)-4-Phosphopantothenate:L-Cysteine Ligase Ec:6.3.2.5, encoded by 499175.4.2216.peg. MetaNetX MNXR4400.

Genes: UAB_RS0202360, UAB_RS0205340, UAB_RS0218635, WP_009902347.1, ppdK, WP_009902008.1, UAB_RS0213295, 499175.4.669_12.peg, 499175.4.3543.peg, 499175.4.1112.peg, 499175.4.1111.peg, 499175.4.3174_9.peg, 499175.4.2216.peg, UAB_RS0214230, 499175.4.2185_15.peg, 499175.4.3027_16.peg

Subsystem: CoA synthesis